One subsystem of Lactobacillus agilis strain UMNLA8 (Tjmoutinho/Lactobacillus), a genome-scale metabolic model of Ligilactobacillus agilis: 3 reactions and 2 genes.
The model file names no subsystems; reactions are grouped by the subsystem or pathway that their identifiers have in BiGG, VMH, KEGG or MetaCyc, so a group may be only a fragment of its pathway.

1. (R,R)-Butane-2,3-diol:NAD+ oxidoreductase, EC 1.1.1.4
   NAD + BDOH ⇌ NADH + H+ + ACTN  (cytosol)
   Genes: 1601_._8_._peg_._1117

2. (R)-Acetoin racemase, EC 5.1.2.4
   ACTN ⇌ (S)-Acetoin  (cytosol)
   Genes: 1601_._8_._peg_._286

3. Acetoin:NAD+ oxidoreductase, EC 1.1.1.-, 1.1.1.304, 1.1.1.5
   NAD + ACTN ⇌ NADH + H+ + DTYL  (cytosol)
   Genes: 1601_._8_._peg_._1117

Subsystem: Butanoate metabolism